bin1 (pavan-kumar-s/community_modelling): 10-trans-heptadecenoyl-CoA degradation (reductase-dependent, yeast)
Organism: an organism or community that the file does not name
29 reactions and 10 genes.

1. Succinyl-CoA:acetyl-CoA C-acyltransferase (rxn00598_c0), EC 2.3.1.16
   CoA + 3-Oxoadipyl-CoA => Acetyl-CoA + Succinyl-CoA  (cytosol)
   Genes: NODE_1_27610_28917 or NODE_1_1419717_1420889 or NODE_1_826870_828063 or NODE_1_1290688_1289486 or NODE_2_265083_263920 or NODE_32_81597_80437 or NODE_43_6507_7667

2. acetyl-CoA:propanoyl-CoA 2-C-acetyltransferase (rxn00676_c0), EC 2.3.1.16
   Acetyl-CoA + Propionyl-CoA <=> CoA + 2-Methylacetoacetyl-CoA  (cytosol)
   Genes: NODE_1_27610_28917 or NODE_1_1419717_1420889 or NODE_1_826870_828063 or NODE_1_1290688_1289486 or NODE_2_265083_263920 or NODE_32_81597_80437 or NODE_43_6507_7667

3. butanoyl-CoA:acetyl-CoA C-butanoyltransferase (rxn00874_c0), EC 2.3.1.16, 2.3.1.9
   Acetyl-CoA + Butyryl-CoA <=> CoA + 3-Oxohexanoyl-CoA  (cytosol)
   Genes: NODE_1_27610_28917 or NODE_1_1419717_1420889 or NODE_1_826870_828063 or NODE_1_1290688_1289486 or NODE_2_265083_263920 or NODE_32_81597_80437 or NODE_43_6507_7667

4. Octanoyl-CoA:acetyl-CoA C-acyltransferase (rxn02680_c0), EC 2.3.1.16
   Acetyl-CoA + Octanoyl-CoA <=> CoA + 3-Oxodecanoyl-CoA  (cytosol)
   Genes: NODE_1_27610_28917 or NODE_1_1419717_1420889 or NODE_1_826870_828063 or NODE_1_1290688_1289486 or NODE_2_265083_263920 or NODE_32_81597_80437 or NODE_43_6507_7667

5. myristoyl-CoA:acetylCoA C-myristoyltransferase (rxn02804_c0), EC 2.3.1.16
   Acetyl-CoA + Myristoyl-CoA <=> CoA + 3-Oxopalmitoyl-CoA  (cytosol)
   Genes: NODE_1_27610_28917 or NODE_1_1419717_1420889 or NODE_1_826870_828063 or NODE_1_1290688_1289486 or NODE_2_265083_263920 or NODE_32_81597_80437 or NODE_43_6507_7667

6. Decanoyl-CoA:acetyl-CoA C-acyltransferase (rxn03243_c0), EC 2.3.1.16
   Acetyl-CoA + Decanoyl-CoA <=> CoA + 3-Oxododecanoyl-CoA  (cytosol)
   Genes: NODE_1_27610_28917 or NODE_1_1419717_1420889 or NODE_1_826870_828063 or NODE_1_1290688_1289486 or NODE_2_265083_263920 or NODE_32_81597_80437 or NODE_43_6507_7667

7. Hexanoyl-CoA:acetyl-CoA C-acyltransferase (rxn03248_c0), EC 2.3.1.16
   Acetyl-CoA + Hexanoyl-CoA <=> CoA + 3-Oxooctanoyl-CoA  (cytosol)
   Genes: NODE_1_27610_28917 or NODE_1_1419717_1420889 or NODE_1_826870_828063 or NODE_1_1290688_1289486 or NODE_2_265083_263920 or NODE_32_81597_80437 or NODE_43_6507_7667

8. rxn03796 (rxn03796_c0), EC 2.3.1.16
   CoA + Benzoyl acetyl-CoA <=> H+ + Acetyl-CoA + Benzoyl-CoA  (cytosol)
   Genes: NODE_1_27610_28917 or NODE_1_1419717_1420889 or NODE_1_826870_828063 or NODE_1_1290688_1289486 or NODE_2_265083_263920 or NODE_32_81597_80437 or NODE_43_6507_7667

9. Acyl-CoA:acetyl-CoA C-acyltransferase (rxn05831_c0), EC 2.3.1.16
   Acetyl-CoA + Acyl-CoA <=> CoA + 3-Oxoacyl-CoA  (cytosol)
   Genes: NODE_1_27610_28917 or NODE_1_1419717_1420889 or NODE_1_826870_828063 or NODE_1_1290688_1289486 or NODE_2_265083_263920 or NODE_32_81597_80437 or NODE_43_6507_7667

10. Lauroyl-CoA:acetyl-CoA C-acyltransferase (rxn06510_c0), EC 2.3.1.16
   Acetyl-CoA + Lauroyl-CoA <=> CoA + 3-Oxotetradecanoyl-CoA  (cytosol)
   Genes: NODE_1_27610_28917 or NODE_1_1419717_1420889 or NODE_1_826870_828063 or NODE_1_1290688_1289486 or NODE_2_265083_263920 or NODE_32_81597_80437 or NODE_43_6507_7667

11. rxn07681 (rxn07681_c0), EC 2.3.1.16
   Acetyl-CoA + OPC6-CoA <=> CoA + 3-Oxo-OPC8-CoA  (cytosol)
   Genes: NODE_1_27610_28917 or NODE_1_1419717_1420889 or NODE_1_826870_828063 or NODE_1_1290688_1289486 or NODE_2_265083_263920 or NODE_32_81597_80437 or NODE_43_6507_7667

12. rxn07685 (rxn07685_c0), EC 2.3.1.16
   Acetyl-CoA + OPC4-CoA <=> CoA + 3-Oxo-OPC6-CoA  (cytosol)
   Genes: NODE_1_27610_28917 or NODE_1_1419717_1420889 or NODE_1_826870_828063 or NODE_1_1290688_1289486 or NODE_2_265083_263920 or NODE_32_81597_80437 or NODE_43_6507_7667

13. rxn07689 (rxn07689_c0), EC 2.3.1.16
   Acetyl-CoA + (+)-7-Isojasmonic acid CoA <=> CoA + 3-Oxo-OPC4-CoA  (cytosol)
   Genes: NODE_1_27610_28917 or NODE_1_1419717_1420889 or NODE_1_826870_828063 or NODE_1_1290688_1289486 or NODE_2_265083_263920 or NODE_32_81597_80437 or NODE_43_6507_7667

14. rxn07727 (rxn07727_c0), EC 2.3.1.16
   Acetyl-CoA + (4Z,7Z,10Z,13Z,16Z,19Z)-Docosahexaenoyl-CoA <=> CoA + (6Z,9Z,12Z,15Z,18Z,21Z)-3-Oxotetracosahexa-6,9,12,15,18,21-enoyl-CoA  (cytosol)
   Genes: NODE_1_27610_28917 or NODE_1_1419717_1420889 or NODE_1_826870_828063 or NODE_1_1290688_1289486 or NODE_2_265083_263920 or NODE_32_81597_80437 or NODE_43_6507_7667

15. rxn07743 (rxn07743_c0), EC 2.3.1.16
   Acetyl-CoA + (4Z,7Z,10Z,13Z,16Z)-Docosapentaenoyl-CoA <=> CoA + (6Z,9Z,12Z,15Z,18Z)-3-Oxotetracosapenta-6,9,12,15,18-enoyl-CoA  (cytosol)
   Genes: NODE_1_27610_28917 or NODE_1_1419717_1420889 or NODE_1_826870_828063 or NODE_1_1290688_1289486 or NODE_2_265083_263920 or NODE_32_81597_80437 or NODE_43_6507_7667

16. 7-methyl-3-oxo-6-octenoyl-CoA:acetyl-CoA C-acyltransferase (rxn07880_c0), EC 2.3.1.16
   CoA + 7-Methyl-3-oxo-6-octenoyl-CoA <=> Acetyl-CoA + 5-Methylhex-4-enoyl-CoA  (cytosol)
   Genes: NODE_1_27610_28917 or NODE_1_1419717_1420889 or NODE_1_826870_828063 or NODE_1_1290688_1289486 or NODE_2_265083_263920 or NODE_32_81597_80437 or NODE_43_6507_7667

17. 3-methylcrotonyl-CoA:acetyl-CoA C-acyltransferase (rxn07884_c0), EC 2.3.1.16
   CoA + 5-Methyl-3-oxo-4-hexenoyl-CoA <=> H+ + Acetyl-CoA + Dimethylacryloyl-CoA  (cytosol)
   Genes: NODE_1_27610_28917 or NODE_1_1419717_1420889 or NODE_1_826870_828063 or NODE_1_1290688_1289486 or NODE_2_265083_263920 or NODE_32_81597_80437 or NODE_43_6507_7667

18. 3-cis-Dodecenoyl-CoA delta3-cis-delta2-trans-isomerase (rxn02869_c0), EC 5.3.3.8
   (3Z)-Dodecenoyl-CoA <=> H+ + (2E)-Dodecenoyl-CoA  (cytosol)
   Genes: NODE_1_28920_31061 or NODE_32_83796_81610 or NODE_43_4308_6494

19. cis,cis-3,6-Dodecadienoyl-CoA delta3-cis-delta2-trans-isomerase (rxn03254_c0), EC 5.3.3.8
   cis,cis-3,6-Dodecadienoyl-CoA <=> trans,cis-Lauro-2,6-dienoyl-CoA  (cytosol)
   Genes: NODE_1_28920_31061 or NODE_32_83796_81610 or NODE_43_4308_6494

20. acetyl-CoA C-acyltransferase, putative / 3-ketoacyl-CoA thiolase, putative (rxn03288_c0), EC 2.3.1.16
   CoA + 3alpha,7alpha-Dihydroxy-5beta-24-oxocholestanoyl-CoA => Propionyl-CoA + Chenodeoxyglycocholoyl-CoA  (cytosol)
   Genes: NODE_1_27610_28917 or NODE_1_1419717_1420889 or NODE_1_826870_828063 or NODE_1_1290688_1289486 or NODE_2_265083_263920 or NODE_32_81597_80437 or NODE_43_6507_7667

21. hexadecenoyl-coa cis-trans isomerization (rxn08706_c0), EC 5.3.3.8
   Hexadecenoyl-CoA => H+ + (2E)-Hexadecenoyl-CoA  (cytosol)
   Genes: NODE_1_28920_31061 or NODE_32_83796_81610 or NODE_43_4308_6494

22. 3-ketoacyl-CoA thiolase (rxn08767_c0), EC 2.3.1.16
   CoA + 3-Oxostearoyl-CoA => H+ + Acetyl-CoA + Palmitoyl-CoA  (cytosol)
   Genes: NODE_1_27610_28917 or NODE_1_1419717_1420889 or NODE_1_826870_828063 or NODE_1_1290688_1289486 or NODE_2_265083_263920 or NODE_32_81597_80437 or NODE_43_6507_7667

23. acyl-CoA oxidase (hexadecanoyl-CoA), peroxisomal (rxn09476_c0), EC 1.3.3.6
   O2 + Palmitoyl-CoA => H2O2 + (2E)-Hexadecenoyl-CoA  (cytosol)

24. Octadecenoyl-coa cis-trans isomerization (rxn09038_c0), EC 5.3.3.8
   Octadecenoyl-CoA => (2E)-Octadecenoyl-CoA  (cytosol)
   Genes: NODE_1_28920_31061 or NODE_32_83796_81610 or NODE_43_4308_6494

25. tetradecenoyl-coa cis-trans isomerization (rxn09288_c0), EC 5.3.3.8
   Tetradecenoyl-CoA => H+ + (2E)-Tetradecenoyl-CoA  (cytosol)
   Genes: NODE_1_28920_31061 or NODE_32_83796_81610 or NODE_43_4308_6494

26. acyl-CoA oxidase (octadecanoyl-CoA), peroxisomal (rxn09475_c0), EC 1.3.3.6
   H+ + O2 + strcoa => H2O2 + (2E)-Octadecenoyl-CoA  (cytosol)

27. acyl-CoA oxidase (rxn09477_c0), EC 1.3.3.6
   O2 + Myristoyl-CoA => H2O2 + (2E)-Tetradecenoyl-CoA  (cytosol)

28. acyl-CoA oxidase (dodecanoyl-CoA), peroxisomal (rxn09478_c0), EC 1.3.3.6
   O2 + Lauroyl-CoA => H2O2 + (2E)-Dodecenoyl-CoA  (cytosol)

29. acyl-CoA oxidase (decanoyl-CoA), peroxisomal (rxn09479_c0), EC 1.3.3.6
   O2 + Decanoyl-CoA => H2O2 + (2E)-Decenoyl-CoA  (cytosol)